Nitrogen metabolism in Campylobacter jejuni
Subsystem of 2572075.3 (emmamglass/PATHGENN), a genome-scale metabolic model of Campylobacter jejuni. It holds 6 reactions and 11 genes.
The model file names no subsystems; reactions are grouped by the subsystem or pathway that their identifiers have in BiGG, VMH, KEGG or MetaCyc, so a group may be only a fragment of its pathway.
The model names genes by KEGG entries, such as cjs:CJS3_1452. These are probably homologs, not this organism's own genes.

reaction | equation | compartment | EC | gene rule | PMID
ammonia:ferricytochrome-c oxidoreductase | 2 H2O + NH3 + 6 Cytochrome c3+ ⇌ Nitrite + 7 H+ + 6 Cytochrome c2+ | cytosol | 1.7.2.2 | cjs:CJS3_1452 or cje:Cj1358c | -
ammonium-hydroxide:NADP+ oxidoreductase | 3 NADH + 4 H+ + Nitrite → NH4OH + H2O + 3 NAD | cytosol | 1.7.1.4 | aprs:BI364_15200 or splu:LK06_009210 | -
ethylnitronate:oxygen 2-oxidoreductase (nitrite-forming) | Ethylnitronate + O2 + H+ + FMNH2 ⇌ H2O + FMN + Acetaldehyde + Nitrite | cytosol | 1.13.12.16 | cje:Cj1270c | -
reduced ferredoxin:dinitrogen oxidoreductase (ATP-hydrolysing) | N2 + 16 H2O + 16 ATP + 8 Reducedferredoxin ⇌ 16 ADP + 16 Phosphate + 2 NH3 + 6 H+ + 8 Oxidizedferredoxin + H2 | cytosol | 1.18.6.1 | ctyk:CTK_C16040 or mae:Maeo_0506 | -
ATP:carbamate phosphotransferase | Carbamate + ATP ⇌ ADP + Carbamoylphosphate | cytosol | 2.7.2.2 | cjp:A911_01345 or haxi:HAALTHF_04080n or cje:Cj1494c | -
Nitrile aminohydrolase | R-CN + 2 H2O ⇌ NH3 + Carboxylic acid | cytosol | 3.5.5.1, 3.5.5.2, 3.5.5.5 | cji:CJSA_0999 | -

Genes: cjs:CJS3_1452, cje:Cj1358c, ctyk:CTK_C16040, mae:Maeo_0506, cjp:A911_01345, haxi:HAALTHF_04080n, cje:Cj1494c, cji:CJSA_0999, aprs:BI364_15200, splu:LK06_009210, cje:Cj1270c